Flagellar assembly - Haemophilus influenzae 477
KEGG pathway hiw02040
Organism: Haemophilus influenzae 477 (Prokaryotes > Bacteria > other Gammaproteobacteria > Haemophilus)
Projected from a reference pathway through KEGG orthologs, so not all of it need apply to this organism.
Class: Cellular Processes > Cell motility

## Genes
- NTHI477_00653: putative amino-acid ABC transporter-binding protein precursor [K02424]
- rpoD (NTHI477_01642): Sigma-70 [K03086]
